One subsystem of GCA_900200035.1 (dienerlab/2026_strain_course), a genome-scale metabolic model of an organism or community that the file does not name: 8 reactions and 3 genes.

reaction | equation | compartment | EC | gene rule | PMID
L-Ornithine:2-oxo-acid aminotransferase | 2-Oxoglutarate + Ornithine <-> L-Glutamate + L-Glutamate5-semialdehyde | cytosol | 2.6.1.13 | FZTC01000034_1_237 | -
L-glutamate 5-semialdehyde dehydratase (spontaneous) | L-Glutamate5-semialdehyde -> H2O + H+ + 1-Pyrroline-5-carboxylate | cytosol | - | - | -
L-Proline:NAD+ 5-oxidoreductase | 2 H+ + NADH + 1-Pyrroline-5-carboxylate -> NAD + L-Proline | cytosol | 1.5.1.2 | FZTC01000015_1_159 | -
proline oxidase | L-Proline + Ubiquinone-8 -> H+ + 1-Pyrroline-5-carboxylate + Ubiquinol-8 | cytosol | 1.5.5.2 | FZTC01000015_1_159 or FZTC01000017_1_135 | -
L-Proline:NADP+ 5-oxidoreductase | 2 H+ + NADPH + 1-Pyrroline-5-carboxylate -> NADP + L-Proline | cytosol | 1.5.1.2 | FZTC01000015_1_159 | -
L-ornithine:2-oxoglutarate aminotransferase | 2-Oxoglutarate + Ornithine -> H2O + H+ + L-Glutamate + 3,4-Dihydro-2H-Pyrrole-2-carboxylate | cytosol | 2.6.1.13 | FZTC01000034_1_237 | -
trans-4-Hydroxy-L-proline:NAD+ 5-oxidoreductase | NAD + trans-4-Hydroxy-L-proline -> 2 H+ + NADH + 3-Hydroxy-L-1-pyrroline-5-carboxylate | cytosol | 1.5.1.2 | FZTC01000015_1_159 | -
trans-4-Hydroxy-L-proline:NADP+ 5-oxidoreductase | NADP + trans-4-Hydroxy-L-proline -> 2 H+ + NADPH + 3-Hydroxy-L-1-pyrroline-5-carboxylate | cytosol | 1.5.1.2 | FZTC01000015_1_159 | -

Subsystem: L-arginine degradation VI (arginase 2 pathway)